blankName (saracardoso/Metabolic_Models): Omega-3 fatty acid metabolism
Organism: Homo sapiens
75 reactions and 53 genes.

1. MAR02472, EC 1.14.19.-
   H+ + linolenoyl-CoA + NADPH + O2 => (6Z,9Z,12Z,15Z)-octadecatetraenoyl-CoA + 2 H2O + NADP+  (cytosol)
   Genes: FADS2 or FADS1 or FADS3 Closed in the default model.

2. MAR02475, EC 2.3.1.199
   (6Z,9Z,12Z,15Z)-octadecatetraenoyl-CoA + H+ + malonyl-CoA => 3-keto-eicosa-8,11,14,17-all-cis-tetraenoyl-CoA + CO2 + CoA  (cytosol)
   Genes: ELOVL5 or ELOVL1 or ELOVL4 or ELOVL3 or ELOVL7 or ELOVL6 or ELOVL2
   Evidence: PMID 10970790, 10970790
   MetaNetX MNXR103792

3. MAR02478, EC 1.1.1.330
   3-keto-eicosa-8,11,14,17-all-cis-tetraenoyl-CoA + H+ + NADPH => 3(S)-hydroxy-all-cis-8,11,14,17-eicosatetraenoyl-CoA + NADP+  (cytosol)
   Genes: HSD17B12
   Evidence: PMID 10970790, 10970790
   MetaNetX MNXR103794

4. MAR02480, EC 4.2.1.134
   3(S)-hydroxy-all-cis-8,11,14,17-eicosatetraenoyl-CoA => eicosa-(2E,8Z,11Z,14Z,17Z)-pentaenoyl-CoA + H2O  (cytosol)
   Genes: HACD3 or HIGD2A or HACD1 or HACD4 or HACD2
   Evidence: PMID 10970790, 10970790
   MetaNetX MNXR103795

5. MAR02482, EC 1.3.1.93
   eicosa-(2E,8Z,11Z,14Z,17Z)-pentaenoyl-CoA + H+ + NADPH => (8Z,11Z,14Z,17Z)-eicosatetraenoyl-CoA + NADP+  (cytosol)
   Genes: TECR or TECRL
   Evidence: PMID 10970790, 10970790
   MetaNetX MNXR103790

6. MAR02484, EC 1.14.19.-
   (8Z,11Z,14Z,17Z)-eicosatetraenoyl-CoA + H+ + NADPH + O2 => (5Z,8Z,11Z,14Z,17Z)-eicosapentaenoyl-CoA + 2 H2O + NADP+  (cytosol)
   Genes: FADS2 or FADS1 or FADS3 Closed in the default model.

7. MAR02486, EC 2.3.1.199
   (5Z,8Z,11Z,14Z,17Z)-eicosapentaenoyl-CoA + H+ + malonyl-CoA => 3-oxo-docosa-7,10,13,16,19-all-cis-pentaenoyl-CoA + CO2 + CoA  (cytosol)
   Genes: ELOVL5 or ELOVL1 or ELOVL4 or ELOVL3 or ELOVL7 or ELOVL6 or ELOVL2
   Evidence: PMID 10970790, 10970790
   MetaNetX MNXR103797

8. MAR02489, EC 1.1.1.330
   3-oxo-docosa-7,10,13,16,19-all-cis-pentaenoyl-CoA + H+ + NADPH => 3(S)-hydroxy-docosa-7,10,13,16,19-all-cis-pentaenoyl-CoA + NADP+  (cytosol)
   Genes: HSD17B12
   Evidence: PMID 10970790, 10970790
   MetaNetX MNXR103798

9. MAR02491, EC 4.2.1.134
   3(S)-hydroxy-docosa-7,10,13,16,19-all-cis-pentaenoyl-CoA => 2-trans-7,10,13,16,19-all-cis-docosahexaenoyl-CoA + H2O  (cytosol)
   Genes: HACD3 or HIGD2A or HACD1 or HACD4 or HACD2
   Evidence: PMID 10970790, 10970790
   MetaNetX MNXR103799

10. MAR02493, EC 1.3.1.93
   2-trans-7,10,13,16,19-all-cis-docosahexaenoyl-CoA + H+ + NADPH => (7Z,10Z,13Z,16Z,19Z)-docosapentaenoyl-CoA + NADP+  (cytosol)
   Genes: TECR or TECRL
   Evidence: PMID 10970790, 10970790
   MetaNetX MNXR103796

11. MAR02495
   (7Z,10Z,13Z,16Z,19Z)-docosapentaenoyl-CoA + H+ + NADPH + O2 => (4Z,7Z,10Z,13Z,16Z,19Z)-docosahexaenoyl-CoA + 2 H2O + NADP+  (cytosol) Closed in the default model.

12. MAR02497, EC 2.3.1.199
   (7Z,10Z,13Z,16Z,19Z)-docosapentaenoyl-CoA + H+ + malonyl-CoA => 3-oxo-tetracosa-9,12,15,18,21-all-cis-pentaenoyl-CoA + CO2 + CoA  (cytosol)
   Genes: ELOVL5 or ELOVL1 or ELOVL4 or ELOVL3 or ELOVL7 or ELOVL6 or ELOVL2
   Evidence: PMID 10970790, 10970790
   MetaNetX MNXR103801

13. MAR02499, EC 1.1.1.330
   3-oxo-tetracosa-9,12,15,18,21-all-cis-pentaenoyl-CoA + H+ + NADPH => 3(S)-hydroxy-tetracosa-9,12,15,18,21-all-cis-pentaenoyl-CoA + NADP+  (cytosol)
   Genes: HSD17B12
   Evidence: PMID 10970790, 10970790
   MetaNetX MNXR103802

14. MAR02501, EC 4.2.1.134
   3(S)-hydroxy-tetracosa-9,12,15,18,21-all-cis-pentaenoyl-CoA => 2-trans-9,12,15,18,21-all-cis-tetracosahexaenoyl-CoA + H2O  (cytosol)
   Genes: HACD3 or HIGD2A or HACD1 or HACD4 or HACD2
   Evidence: PMID 10970790, 10970790
   MetaNetX MNXR103803

15. MAR02503, EC 1.3.1.93
   2-trans-9,12,15,18,21-all-cis-tetracosahexaenoyl-CoA + H+ + NADPH => (9Z,12Z,15Z,18Z,21Z)-tetracosapentaenoyl-CoA + NADP+  (cytosol)
   Genes: TECR or TECRL
   Evidence: PMID 10970790, 10970790
   MetaNetX MNXR103800

16. MAR02505, EC 1.14.19.3
   (9Z,12Z,15Z,18Z,21Z)-tetracosapentaenoyl-CoA + H+ + NADH + O2 => (6Z,9Z,12Z,15Z,18Z,21Z)-tetracosahexaenoyl-CoA + 2 H2O + NAD+  (cytosol)
   Genes: FADS2 or FADS1 or FADS3 Closed in the default model.

17. MAR02515, EC 2.3.1.199
   (8Z,11Z,14Z,17Z)-eicosatetraenoyl-CoA + H+ + malonyl-CoA => 3-oxo-docosa-10,13,16,19-all-cis-tetraenoyl-CoA + CO2 + CoA  (cytosol)
   Genes: ELOVL5 or ELOVL1 or ELOVL4 or ELOVL3 or ELOVL7 or ELOVL6 or ELOVL2
   Evidence: PMID 10970790, 10970790
   MetaNetX MNXR103821

18. MAR02516, EC 1.1.1.330
   3-oxo-docosa-10,13,16,19-all-cis-tetraenoyl-CoA + H+ + NADPH => 3(S)-hydroxy-docosa-10,13,16,19-all-cis-tetraenoyl-CoA + NADP+  (cytosol)
   Genes: HSD17B12
   Evidence: PMID 10970790, 10970790
   MetaNetX MNXR103822

19. MAR02518, EC 4.2.1.134
   3(S)-hydroxy-docosa-10,13,16,19-all-cis-tetraenoyl-CoA => H2O + trans,cis,cis,cis,cis-2,10,13,16,19-docosapentaenoyl-CoA  (cytosol)
   Genes: HACD3 or HIGD2A or HACD1 or HACD4 or HACD2
   Evidence: PMID 10970790, 10970790
   MetaNetX MNXR103823

20. MAR02520, EC 1.3.1.93
   H+ + NADPH + trans,cis,cis,cis,cis-2,10,13,16,19-docosapentaenoyl-CoA => 10,13,16,19-docosatetraenoyl-CoA + NADP+  (cytosol)
   Genes: TECR or TECRL
   Evidence: PMID 10970790, 10970790
   MetaNetX MNXR103820

21. MAR02522, EC 2.3.1.199
   10,13,16,19-docosatetraenoyl-CoA + H+ + malonyl-CoA => 3-oxo-tetracosa-12,15,18,21-all-cis-tetraenoyl-CoA + CO2 + CoA  (cytosol)
   Genes: ELOVL5 or ELOVL1 or ELOVL4 or ELOVL3 or ELOVL7 or ELOVL6 or ELOVL2
   Evidence: PMID 10970790, 10970790
   MetaNetX MNXR103825

22. MAR02524, EC 1.1.1.330
   3-oxo-tetracosa-12,15,18,21-all-cis-tetraenoyl-CoA + H+ + NADPH => 3(S)-hydroxy-tetracosa-12,15,18,21-all-cis-tetraenoyl-CoA + NADP+  (cytosol)
   Genes: HSD17B12
   Evidence: PMID 10970790, 10970790
   MetaNetX MNXR103826

23. MAR02526, EC 4.2.1.134
   3(S)-hydroxy-tetracosa-12,15,18,21-all-cis-tetraenoyl-CoA => H2O + trans,cis,cis,cis,cis-2,12,15,18,21-tetracosapentaenoyl-CoA  (cytosol)
   Genes: HACD3 or HIGD2A or HACD1 or HACD4 or HACD2
   Evidence: PMID 10970790, 10970790
   MetaNetX MNXR103827

24. MAR02528, EC 1.3.1.93
   H+ + NADPH + trans,cis,cis,cis,cis-2,12,15,18,21-tetracosapentaenoyl-CoA => 12,15,18,21-tetracosatetraenoyl-CoA + NADP+  (cytosol)
   Genes: TECR or TECRL
   Evidence: PMID 10970790, 10970790
   MetaNetX MNXR103824

25. MAR02510, EC 1.3.3.6
   (6Z,9Z,12Z,15Z,18Z,21Z)-tetracosahexaenoyl-CoA + O2 => delta2-THA-CoA + H2O2  (peroxisome)
   Genes: ACOX3 or ACOX1
   Evidence: PMID 11734209, 11734209

26. MAR02511, EC 4.2.1.17
   delta2-THA-CoA + H2O => 3-hydroxy-THA-CoA  (peroxisome)
   Genes: HADHA and EHHADH and ECI1 and ECI2
   Evidence: PMID 11734209, 11734209

27. MAR02512, EC 1.1.1.35, 1.1.1.211
   3-hydroxy-THA-CoA + NAD+ => 3-keto-THA-CoA + H+ + NADH  (peroxisome)
   Genes: ACAA1 and EHHADH and HSD17B4
   Evidence: PMID 11734209, 11734209

28. MAR02513, EC 2.3.1.16
   3-keto-THA-CoA + CoA => (4Z,7Z,10Z,13Z,16Z,19Z)-docosahexaenoyl-CoA + acetyl-CoA  (peroxisome)
   Genes: ACAA1 and MYO5B
   Evidence: PMID 11734209, 11734209
   KEGG R07937

29. MAR02530, EC 2.3.1.199
   H+ + linolenoyl-CoA + malonyl-CoA => 3-oxoeicosa-cis,cis,cis-11,14,17-trienoyl-CoA + CO2 + CoA  (cytosol)
   Genes: ELOVL5 or ELOVL1 or ELOVL4 or ELOVL3 or ELOVL7 or ELOVL6 or ELOVL2
   Evidence: PMID 10970790, 10970790
   MetaNetX MNXR103812

30. MAR02533, EC 1.1.1.330
   3-oxoeicosa-cis,cis,cis-11,14,17-trienoyl-CoA + H+ + NADPH => (3S)-hydroxy-eicosa-cis,cis,cis-11,14,17-trienoyl-CoA + NADP+  (cytosol)
   Genes: HSD17B12
   Evidence: PMID 10970790, 10970790
   MetaNetX MNXR103813

31. MAR02535, EC 4.2.1.134
   (3S)-hydroxy-eicosa-cis,cis,cis-11,14,17-trienoyl-CoA => H2O + trans,cis,cis,cis-2,11,14,17-eicosatetraenoyl-CoA  (cytosol)
   Genes: HACD3 or HIGD2A or HACD1 or HACD4 or HACD2
   Evidence: PMID 10970790, 10970790
   MetaNetX MNXR103814

32. MAR02537, EC 1.3.1.93
   H+ + NADPH + trans,cis,cis,cis-2,11,14,17-eicosatetraenoyl-CoA => (11Z,14Z,17Z)-eicosatrienoyl-CoA + NADP+  (cytosol)
   Genes: TECR or TECRL
   Evidence: PMID 10970790, 10970790
   MetaNetX MNXR103815

33. MAR02540, EC 2.3.1.199
   (11Z,14Z,17Z)-eicosatrienoyl-CoA + H+ + malonyl-CoA => 3-oxo-docosa-13,16,19-all-cis-trienoyl-CoA + CO2 + CoA  (cytosol)
   Genes: ELOVL5 or ELOVL1 or ELOVL4 or ELOVL3 or ELOVL7 or ELOVL6 or ELOVL2
   Evidence: PMID 10970790, 10970790
   MetaNetX MNXR103821

34. MAR02541, EC 1.1.1.330
   3-oxo-docosa-13,16,19-all-cis-trienoyl-CoA + H+ + NADPH => 3(S)-hydroxy-docosa-13,16,19-all-cis-trienoyl-CoA + NADP+  (cytosol)
   Genes: HSD17B12
   Evidence: PMID 10970790, 10970790
   MetaNetX MNXR103822

35. MAR02542, EC 4.2.1.134
   3(S)-hydroxy-docosa-13,16,19-all-cis-trienoyl-CoA => H2O + trans,cis,cis,cis-2,13,16,19-docosatetraenoyl-CoA  (cytosol)
   Genes: HACD3 or HIGD2A or HACD1 or HACD4 or HACD2
   Evidence: PMID 10970790, 10970790
   MetaNetX MNXR103823

36. MAR02543, EC 1.3.1.93
   H+ + NADPH + trans,cis,cis,cis-2,13,16,19-docosatetraenoyl-CoA => 13,16,19-docosatrienoyl-CoA + NADP+  (cytosol)
   Genes: TECR or TECRL
   Evidence: PMID 10970790, 10970790
   MetaNetX MNXR103820

37. MAR02544, EC 1.13.11.34
   EPA + O2 => 5(S)-HpEPE  (cytosol)
   Genes: ALOX5
   Evidence: PMID 10617998
   MetaNetX MNXR103921

38. MAR02545
   5(S)-HEPE + H2O <=> 5(S)-HpEPE + 2 H+  (cytosol)
   Evidence: PMID 6330066
   MetaNetX MNXR103927

39. MAR02549
   5(S)-HpEPE <=> H2O + leukotriene A5  (cytosol)
   Evidence: PMID 8847485
   MetaNetX MNXR103922

40. MAR02550
   H2O + leukotriene A5 => 5,12-dihydroxy-(6E)-LTB5  (cytosol)
   Evidence: PMID 8847485
   MetaNetX MNXR103926

41. MAR02551, EC 3.3.2.6
   H2O + leukotriene A5 <=> leukotriene B5  (cytosol)
   Genes: LTA4H
   Evidence: PMID 6330066, 6096400
   MetaNetX MNXR103925

42. MAR02553, EC 1.14.13.30
   H+ + leukotriene B5 + NADPH + O2 => 20-hydroxy-LTB5 + H2O + NADP+  (cytosol)
   Genes: CYP4F11 or CYP4F22 or CYP4F2 or CYP4F8 or CYP4F3
   Evidence: PMID 8847485
   MetaNetX MNXR103937

43. MAR02552, EC 4.4.1.20
   GSH + leukotriene A5 <=> leukotriene C5  (cytosol)
   Genes: LTC4S
   Evidence: PMID 6096400, 6330066
   MetaNetX MNXR103929

44. MAR02556, EC 2.3.2.2
   H2O + leukotriene C5 <=> glutamate + leukotriene D5  (cytosol)
   Genes: GGT5 or GGT1 or GGTLC2 or GGT7 or GGT2P or GGT6 or GGTLC3
   Evidence: PMID 6096400, 6330066
   MetaNetX MNXR103928

45. MAR02546, EC 1.1.1.184
   5(S)-HEPE + NADP+ <=> 5-oxo-EPE + H+ + NADPH  (cytosol)
   Genes: DHRS4 or CBR1 or CBR3
   Evidence: PMID 8847485
   MetaNetX MNXR103935

46. MAR02548, EC 1.1.1.184
   5(S)-HEPE + NADP+ <=> 5-oxo-EPE + H+ + NADPH  (peroxisome)
   Genes: DHRS4 or CBR1 or CBR3
   Evidence: PMID 8847485
   MetaNetX MNXR103935

47. MAR02555, EC 1.14.13.30
   H+ + leukotriene B5 + NADPH + O2 => 20-hydroxy-LTB5 + H2O + NADP+  (endoplasmic reticulum)
   Genes: CYP4F11 or CYP4F22 or CYP4F2 or CYP4F8 or CYP4F3
   Evidence: PMID 8847485
   MetaNetX MNXR103937

48. MAR02557, EC 1.14.99.1
   EPA + O2 => 15(R)-HpEPE  (cytosol)
   Genes: PTGS2 or PTGS1
   Evidence: PMID 11034610
   MetaNetX MNXR103923

49. MAR02558
   15(R)-HpEPE => 15(S)-HpEPE  (cytosol) Closed in the default model.

50. MAR02560
   15(R)-HEPE + H2O <=> 15(R)-HpEPE + 2 H+  (cytosol)

51. MAR02559
   15(S)-HEPE + H2O => 15(S)-HpEPE + 2 H+  (cytosol)
   Evidence: PMID 11034610
   MetaNetX MNXR103924 Closed in the default model.

52. MAR02561, EC 1.13.11.34
   15(R)-HEPE + O2 => 5(S),6(S)-epoxy-15(R)-HEPE + H2O  (cytosol)
   Genes: ALOX5
   MetaNetX MNXR103931

53. MAR02562, EC 3.3.2.9, 3.3.2.10
   5(S),6(S)-epoxy-15(R)-HEPE + H2O => 15-epi-lipoxin B5  (cytosol)
   Genes: EPHX2 or EPHX1
   Evidence: PMID 11034610
   MetaNetX MNXR103933

54. MAR02563, EC 3.3.2.9, 3.3.2.10
   5(S),6(S)-epoxy-15(R)-HEPE + H2O => 15-epi-lipoxin A5  (cytosol)
   Genes: EPHX2 or EPHX1
   Evidence: PMID 11034610
   MetaNetX MNXR103934

55. MAR02565, EC 1.13.11.34
   EPA + O2 => 5(S)-HpEPE  (nucleus)
   Genes: ALOX5
   Evidence: PMID 10617998
   MetaNetX MNXR103921

56. MAR02566, EC 1.14.99.1
   EPA + O2 => 15(R)-HpEPE  (nucleus)
   Genes: PTGS2 or PTGS1
   Evidence: PMID 11034610
   MetaNetX MNXR103923

57. MAR02567
   15(R)-HEPE + H2O <=> 15(R)-HpEPE + 2 H+  (nucleus)

58. MAR02568, EC 1.13.11.34
   15(R)-HEPE + O2 => 5(S),6(S)-epoxy-15(R)-HEPE + H2O  (nucleus)
   Genes: ALOX5
   Evidence: PMID 11034610
   MetaNetX MNXR103931

59. MAR02570, EC 1.14.99.1
   EPA + O2 => 15(R)-HpEPE  (endoplasmic reticulum)
   Genes: PTGS2 or PTGS1
   Evidence: PMID 11034610
   MetaNetX MNXR103923

60. MAR02571
   15(R)-HEPE + H2O <=> 15(R)-HpEPE + 2 H+  (endoplasmic reticulum)

61. MAR02572, EC 1.13.11.34
   15(R)-HEPE + O2 => 5(S),6(S)-epoxy-15(R)-HEPE + H2O  (endoplasmic reticulum)
   Genes: ALOX5
   Evidence: PMID 11034610
   MetaNetX MNXR103931

62. MAR02573, EC 3.3.2.9, 3.3.2.10
   5(S),6(S)-epoxy-15(R)-HEPE + H2O => 15-epi-lipoxin A5  (endoplasmic reticulum)
   Genes: EPHX2 or EPHX1
   Evidence: PMID 11034610
   MetaNetX MNXR103934

63. MAR02574, EC 3.3.2.9, 3.3.2.10
   5(S),6(S)-epoxy-15(R)-HEPE + H2O => 15-epi-lipoxin B5  (endoplasmic reticulum)
   Genes: EPHX2 or EPHX1
   Evidence: PMID 11034610
   MetaNetX MNXR103933

64. MAR02576, EC 1.14.99.1
   EPA + O2 => 15(R)-HpEPE  (peroxisome)
   Genes: PTGS2 or PTGS1
   Evidence: PMID 11034610
   MetaNetX MNXR103923

65. MAR02577
   15(R)-HEPE + H2O <=> 15(R)-HpEPE + 2 H+  (peroxisome)

66. MAR02578, EC 1.13.11.34
   15(R)-HEPE + O2 => 5(S),6(S)-epoxy-15(R)-HEPE + H2O  (peroxisome)
   Genes: ALOX5
   MetaNetX MNXR103931

67. MAR02579, EC 3.3.2.9, 3.3.2.10
   5(S),6(S)-epoxy-15(R)-HEPE + H2O => 15-epi-lipoxin A5  (peroxisome)
   Genes: EPHX2 or EPHX1
   Evidence: PMID 11034610
   MetaNetX MNXR103934

68. MAR02580, EC 3.3.2.9, 3.3.2.10
   5(S),6(S)-epoxy-15(R)-HEPE + H2O => 15-epi-lipoxin B5  (peroxisome)
   Genes: EPHX2 or EPHX1
   Evidence: PMID 11034610
   MetaNetX MNXR103933

69. MAR02581, EC 1.14.99.1
   EPA + H+ + NADPH + 2 O2 => H2O + NADP+ + PGH3  (cytosol)
   Genes: PTGS2 or PTGS1 or TBCB Closed in the default model.

70. MAR02583, EC 5.3.99.3
   PGH3 => prostaglandin E3  (cytosol)
   Genes: PTGES3 or PTGES2 or PTGES
   Evidence: PMID 12234478
   MetaNetX MNXR103930 Closed in the default model.

71. MAR02582, EC 1.14.99.1
   EPA + H+ + NADPH + 2 O2 => H2O + NADP+ + PGH3  (nucleus)
   Genes: PTGS2 or PTGS1 or TBCB Closed in the default model.

72. MAR02584, EC 5.3.99.3
   PGH3 => prostaglandin E3  (nucleus)
   Genes: PTGES3 or PTGES2 or PTGES
   Evidence: PMID 12234478
   MetaNetX MNXR103930 Closed in the default model.

73. MAR02586, EC 1.13.11.34
   (18R)-HEPE + O2 => 5,6-epoxy,(18R)-HEPE + H2O  (cytosol)
   Genes: ALOX5
   MetaNetX MNXR103936

74. MAR02587
   5,12,18R-TriHEPE <=> 5,6-epoxy,(18R)-HEPE + H2O  (cytosol)
   Evidence: PMID 11034610
   MetaNetX MNXR103932

75. MAR02588, EC 1.13.11.34
   (18R)-hydroxy-(5Z,8Z,11Z,14Z,16E)-eicosapentaenoic acid + O2 <=> 5,6-epoxy,(18R)-HEPE + H2O  (cytosol)
   Genes: ALOX5
   Evidence: PMID 11034610
   MetaNetX MNXR103936